Alanine, aspartate and glutamate metabolism in an organism or community that the file does not name
Subsystem of bin51.fa_assembly.RAST.mdl (vicru93/Community-scale-metabolic-modelling-in-AD), a genome-scale metabolic model of an organism or community that the file does not name. It holds 14 reactions and 34 genes.
The model file names no subsystems; reactions are grouped by the subsystem or pathway that their identifiers have in BiGG, VMH, KEGG or MetaCyc, so a group may be only a fragment of its pathway.

1. aspartate racemase, EC 5.1.1.13
   L-Aspartate <-> D-Aspartate  (cytosol)
   Genes: bin51.fa_assembly.RAST.CDS.1135_mRNA and bin51.fa_assembly.RAST.CDS.1135
   Rhea 14976; KEGG R00491; MetaNetX MNXR96097

2. Carbon-dioxide:ammonia ligase (ADP-forming,carbamate-phosphorylating), EC 6.3.4.16
   H2O + 2 ATP + CO2 + NH3 -> 2 ADP + Phosphate + 3 H+ + Carbamoylphosphate  (cytosol)
   Genes: bin51.fa_assembly.RAST.CDS.1922 and bin51.fa_assembly.RAST.CDS.1922_mRNA
   Rhea 10627; KEGG R00149; MetaNetX MNXR96884

3. L-Citrulline:L-aspartate ligase (AMP-forming), EC 6.3.4.5
   ATP + L-Aspartate + Citrulline -> PPi + AMP + 2 H+ + L-Argininosuccinate  (cytosol)
   Genes: bin51.fa_assembly.RAST.CDS.603_mRNA and bin51.fa_assembly.RAST.CDS.603
   Rhea 10935, 10933; KEGG R01954; MetaNetX MNXR95949, MNXR141914

4. 2-(Nomega-L-arginino)succinate arginine-lyase (fumarate-forming), EC 4.3.2.1
   L-Argininosuccinate <-> L-Arginine + Fumarate  (cytosol)
   Genes: bin51.fa_assembly.RAST.CDS.734 and bin51.fa_assembly.RAST.CDS.734_mRNA
   Rhea 24023; KEGG R01086; MetaNetX MNXR95948

5. L-Alanine:glyoxylate aminotransferase, EC 2.6.1.44
   L-Alanine + Glyoxalate -> Pyruvate + Glycine  (cytosol)
   Rhea 24249, 24251; KEGG R00369; MetaNetX MNXR95618

6. L-Alanine:2-oxoglutarate aminotransferase, EC 2.6.1.2
   2-Oxoglutarate + L-Alanine <-> Pyruvate + L-Glutamate  (cytosol)
   Genes: bin51.fa_assembly.RAST.CDS.1237 and bin51.fa_assembly.RAST.CDS.1237_mRNA
   Rhea 19456; KEGG R00258; MetaNetX MNXR95698

7. L-glutamine:D-fructose-6-phosphate isomerase (deaminating), EC 2.6.1.16
   L-Glutamine + D-fructose-6-phosphate <-> L-Glutamate + D-Glucosamine phosphate  (cytosol)
   Genes: bin51.fa_assembly.RAST.CDS.1664_mRNA and bin51.fa_assembly.RAST.CDS.1664 and bin51.fa_assembly.RAST.CDS.1936 and bin51.fa_assembly.RAST.CDS.1936_mRNA
   Rhea 13240, 13238; KEGG R00768; MetaNetX MNXR138476

8. L-Glutamate:NAD+ oxidoreductase (deaminating), EC 1.4.1.2, 1.4.1.4, 1.4.1.3
   H2O + NAD + L-Glutamate <-> NADH + NH3 + 2-Oxoglutarate + H+  (cytosol)
   Genes: bin51.fa_assembly.RAST.CDS.721
   Rhea 15136; KEGG R00243; MetaNetX MNXR100085

9. L-Glutamate:NADP+ oxidoreductase (deaminating), EC 1.4.1.4, 1.4.1.3
   H2O + NADP + L-Glutamate <-> NADPH + NH3 + 2-Oxoglutarate + H+  (cytosol)
   Genes: (bin51.fa_assembly.RAST.CDS.1813 and bin51.fa_assembly.RAST.CDS.721 and bin51.fa_assembly.RAST.CDS.1813_mRNA) or (bin51.fa_assembly.RAST.CDS.1025_mRNA and bin51.fa_assembly.RAST.CDS.1025)
   Rhea 11615; KEGG R00248; MetaNetX MNXR100086

10. L-Aspartate:2-oxoglutarate aminotransferase, EC 2.6.1.1
   2-Oxoglutarate + L-Aspartate <-> L-Glutamate + Oxaloacetate  (cytosol)
   Genes: bin51.fa_assembly.RAST.CDS.1251
   Rhea 21827; KEGG R00355; MetaNetX MNXR96079

11. L-Glutamate:ammonia ligase (ADP-forming), EC 6.3.1.2
   ATP + NH3 + L-Glutamate -> ADP + Phosphate + L-Glutamine + H+  (cytosol)
   Genes: (bin51.fa_assembly.RAST.CDS.1028_mRNA and bin51.fa_assembly.RAST.CDS.1028) or (bin51.fa_assembly.RAST.CDS.1924 and bin51.fa_assembly.RAST.CDS.1924_mRNA)
   Rhea 16172; KEGG R00253; MetaNetX MNXR100024

12. L-aspartate:L-glutamine amido-ligase (AMP-forming), EC 6.3.5.4
   H2O + ATP + L-Aspartate + L-Glutamine -> PPi + AMP + L-Glutamate + 2 H+ + L-Asparagine  (cytosol)
   Genes: bin51.fa_assembly.RAST.CDS.1136 and bin51.fa_assembly.RAST.CDS.1935 and bin51.fa_assembly.RAST.CDS.1935_mRNA and bin51.fa_assembly.RAST.CDS.1136_mRNA
   Rhea 12229, 12231; KEGG R00578; MetaNetX MNXR96059

13. L-Glutamate:NADP+ oxidoreductase (transaminating), EC 1.4.1.13
   NADP + 2 L-Glutamate <-> NADPH + 2-Oxoglutarate + L-Glutamine + H+  (cytosol)
   Genes: bin51.fa_assembly.RAST.CDS.1025_mRNA and bin51.fa_assembly.RAST.CDS.1025
   Rhea 11613, 15503; KEGG R00114; MetaNetX MNXR100291

14. L-Glutamine amidohydrolase, EC 6.3.5.4, 3.5.1.2, 3.5.1.38, 6.3.5.5
   H2O + L-Glutamine -> NH3 + L-Glutamate  (cytosol)
   Genes: bin51.fa_assembly.RAST.CDS.1891_mRNA and bin51.fa_assembly.RAST.CDS.1013 and bin51.fa_assembly.RAST.CDS.1013_mRNA and bin51.fa_assembly.RAST.CDS.1891 and bin51.fa_assembly.RAST.CDS.1012 and bin51.fa_assembly.RAST.CDS.1012_mRNA
   Rhea 15892, 15890; KEGG R00256; MetaNetX MNXR100030

Genes: bin51.fa_assembly.RAST.CDS.1136, bin51.fa_assembly.RAST.CDS.1935, bin51.fa_assembly.RAST.CDS.1935_mRNA, bin51.fa_assembly.RAST.CDS.1136_mRNA, bin51.fa_assembly.RAST.CDS.1237, bin51.fa_assembly.RAST.CDS.1237_mRNA, bin51.fa_assembly.RAST.CDS.734, bin51.fa_assembly.RAST.CDS.734_mRNA, bin51.fa_assembly.RAST.CDS.1664_mRNA, bin51.fa_assembly.RAST.CDS.1664, bin51.fa_assembly.RAST.CDS.1936, bin51.fa_assembly.RAST.CDS.1936_mRNA, bin51.fa_assembly.RAST.CDS.721, bin51.fa_assembly.RAST.CDS.1135_mRNA, bin51.fa_assembly.RAST.CDS.1135, bin51.fa_assembly.RAST.CDS.1028_mRNA, bin51.fa_assembly.RAST.CDS.1028, bin51.fa_assembly.RAST.CDS.1924, bin51.fa_assembly.RAST.CDS.1924_mRNA, bin51.fa_assembly.RAST.CDS.1922, bin51.fa_assembly.RAST.CDS.1922_mRNA, bin51.fa_assembly.RAST.CDS.1891_mRNA, bin51.fa_assembly.RAST.CDS.1013, bin51.fa_assembly.RAST.CDS.1013_mRNA, bin51.fa_assembly.RAST.CDS.1891, bin51.fa_assembly.RAST.CDS.1012, bin51.fa_assembly.RAST.CDS.1012_mRNA, bin51.fa_assembly.RAST.CDS.1813, bin51.fa_assembly.RAST.CDS.1813_mRNA, bin51.fa_assembly.RAST.CDS.1025_mRNA, bin51.fa_assembly.RAST.CDS.1025, bin51.fa_assembly.RAST.CDS.1251, bin51.fa_assembly.RAST.CDS.603_mRNA, bin51.fa_assembly.RAST.CDS.603